Path2Models BMID000000141404: Styrene degradation
Organism: Helicobacter pylori (strain B8)
4 reactions and 2 genes.
The model assigns no subsystems; reactions are grouped by the KEGG pathway of their KEGG reaction, so a group may be only a fragment of its pathway. Arrows are two-way because the pipeline did not curate directions.

1. 2-phenylacetamide amidohydrolase, EC 3.5.1.4
   H(+) + H2O + 2-phenylacetamide <=> H(+) + NH4(+) + phenylacetate  (intracellular)
   Genes: HPB8_1268

2. R05551, EC 3.5.1.4, 3.5.1.49
   H2O + acrylamide <=> acrylate + NH4(+)  (intracellular)
   Genes: HPB8_1268 or MetaCyc_GJAE_1290_MONOMER

3. Acrylonitrile aminohydrolase, EC 3.5.5.1, 3.5.5.5, 3.5.5.7
   H(+) + 2 H2O + acrylonitrile <=> H(+) + acrylate + NH4(+)  (intracellular)

4. acrylamide hydro-lyase, EC 4.2.1.66, 4.2.1.84
   H2O + acrylonitrile <=> acrylamide  (intracellular)